Model Exported from COBRA Toolbox (emilpaulitz/PCM): MetaCyc:Rubisco shunt
Organism: an organism or community that the file does not name
8 reactions and 20 genes.

1. 2-phospho-D-glycerate hydro-lyase (phosphoenolpyruvate-forming), EC 4.2.1.11
   2-Phosphoglycerate <=> H2O, water + Phosphoenolpyruvate  (chloroplast)
   Genes: lcl_OU466861.1_prot_CAH2067183.1_2577
   Rhea 10164, 10165; KEGG R00658; MetaNetX MNXR97932

2. RuBisCO, EC 4.1.1.39
   H2O, water + CO2, carbon dioxide + Ribulose 1,5-bisphosphate => 2 H+, proton + 2 3-Phosphoglycerate + rubisco carboxylation/oxygenation constraint  (chloroplast)
   Genes: ((lcl_OU466859.2_prot_CAH2052076.1_702 or rbcL_GeneID:32282155_ribulose) and lcl_OU466861.1_prot_CAH2065796.1_1886) or ((lcl_OU466859.2_prot_CAH2052076.1_702 or rbcL_GeneID:32282155_ribulose) and lcl_OU466861.1_prot_CAH2065796.1_1886) or ((lcl_OU466859.2_prot_CAH2052076.1_702 or rbcL_GeneID:32282155_ribulose) and lcl_OU466861.1_prot_CAH2065796.1_1886) or ((lcl_OU466859.2_prot_CAH2052076.1_702 or rbcL_GeneID:32282155_ribulose) and lcl_OU466861.1_prot_CAH2065796.1_1886)
   Rhea 23124, 23125; KEGG R00024; MetaNetX MNXR191185

3. D-Fructose 6-phosphate:D-glyceraldehyde-3-phosphate glycolaldehyde transferase, EC 2.2.1.1
   D-Fructose 6-phosphate + Glyceraldehyde 3-phosphate <=> 2 H+, proton + Xylulose 5-phosphate + Erythrose 4-phosphate  (chloroplast)
   Genes: TAV2_LOCUS16016 or TAV2_LOCUS20264 or lcl_OU466861.1_prot_CAH2063336.1_205
   Rhea 27626, 27627; KEGG R01067; MetaNetX MNXR106812

4. sedoheptulose-7-phosphate:D-glyceraldehyde-3-phosphate glyceronetransferase, EC 2.2.1.2
   2 H+, proton + Glyceraldehyde 3-phosphate + Sedoheptulose 7-phosphate <=> D-Fructose 6-phosphate + Erythrose 4-phosphate  (chloroplast)
   Genes: TAV2_LOCUS18809 or lcl_OU466862.2_prot_CAH2072851.1_2979
   Rhea 17053, 17054; KEGG R08575; MetaNetX MNXR112107

5. Pyr kinase, EC 2.7.1.40
   Adenosine 5-diphosphate + Phosphoenolpyruvate + H+, proton => Adenosine 5-triphosphate + Pyruvate  (chloroplast)
   Genes: (lcl_OU466857.2_prot_CAH2034938.1_1124 and lcl_OU466859.2_prot_CAH2052985.1_1232) or (lcl_OU466859.2_prot_CAH2052985.1_1232 and lcl_OU466862.2_prot_CAH2070181.1_1023)
   Rhea 18157, 18158; KEGG R00200; MetaNetX MNXR103371

6. Ru5P kinase, EC 2.7.1.19
   Adenosine 5-triphosphate + Ribulose 5-phosphate => Adenosine 5-diphosphate + H+, proton + Ribulose 1,5-bisphosphate  (chloroplast)
   Genes: TAV2_LOCUS2085 or lcl_OU466857.2_prot_CAH2034843.1_1075
   Rhea 19365, 19366; KEGG R01523; MetaNetX MNXR191166

7. D-Ribulose-5-phosphate 3-epimerase, EC 5.1.3.1
   Ribulose 5-phosphate <=> Xylulose 5-phosphate  (chloroplast)
   Genes: TAV2_LOCUS20926 or TAV2_LOCUS6651 or lcl_OU466858.1_prot_CAH2044029.1_527 or lcl_OU466862.2_prot_CAH2073633.1_3397
   Rhea 13677, 13678; KEGG R01529; MetaNetX MNXR104083

8. D-phosphoglycerate 2,3-phosphomutase, EC 5.4.2.11, 5.4.2.12
   2-Phosphoglycerate <=> 3-Phosphoglycerate  (chloroplast)
   Genes: lcl_OU466857.2_prot_CAH2033594.1_208 or lcl_OU466861.1_prot_CAH2067784.1_2898
   Rhea 15901, 15902; KEGG R01518; MetaNetX MNXR102547

Genes: lcl_OU466861.1_prot_CAH2067183.1_2577, TAV2_LOCUS16016, TAV2_LOCUS20264, lcl_OU466861.1_prot_CAH2063336.1_205, lcl_OU466857.2_prot_CAH2033594.1_208, lcl_OU466861.1_prot_CAH2067784.1_2898, TAV2_LOCUS20926, TAV2_LOCUS6651, lcl_OU466858.1_prot_CAH2044029.1_527, lcl_OU466862.2_prot_CAH2073633.1_3397, TAV2_LOCUS18809, lcl_OU466862.2_prot_CAH2072851.1_2979, lcl_OU466857.2_prot_CAH2034938.1_1124, lcl_OU466859.2_prot_CAH2052985.1_1232, lcl_OU466862.2_prot_CAH2070181.1_1023, lcl_OU466859.2_prot_CAH2052076.1_702, rbcL_GeneID:32282155_ribulose, lcl_OU466861.1_prot_CAH2065796.1_1886, TAV2_LOCUS2085, lcl_OU466857.2_prot_CAH2034843.1_1075